Pathway: Biosynthesis of unsaturated fatty acids - Enterobacter sp. PGRG2
KEGG pathway enj01040
Organism: Enterobacter sp. PGRG2 (Prokaryotes > Bacteria > Enterobacteria > Enterobacter)
Projected from a reference pathway through KEGG orthologs, so not all of it need apply to this organism.
Class: Metabolism > Lipid metabolism

Reactions
- Palmitoyl-CoA => Hexadecanoic acid. Palmitoyl-CoA + H2O <=> CoA + Hexadecanoic acid (R01274, EC 3.1.2.2, 3.1.2.20, 3.1.2.-). Catalysed by acyl-CoA thioesterase I: tesA (QRD42_09950); acyl-CoA thioesterase II: tesB (QRD42_09705); acyl-CoA thioesterase: yciA (QRD42_15490).
